Pentose and glucuronate interconversions in an organism or community that the file does not name
Subsystem of Brevinema_sp_MAG_01_testmultiplegenomes (TheMEMOLab/SalmonMicrobialGenomeAtlas_SMGA), a genome-scale metabolic model of an organism or community that the file does not name. It holds 3 reactions and 1 gene.

- D-ribulose 5-phosphate(2-) ⇌ D-Arabinose 5-phosphate in the cytosol. arabinose-5-phosphate isomerase (EC 5.3.1.13), no gene assigned.
- 2-Dehydro-3-deoxy-D-gluconate + ATP ⇌ 2-Dehydro-3-deoxy-D-gluconate 6-phosphate + ADP + H+ in the cytosol. 2-dehydro-3-deoxygluconate kinase (EC 2.7.1.45), encoded by Brevinema_sp._MAG_01__testmultiplegenomes.RAST.CDS.82.
- H2O + UDP-N-acetyl-alpha-D-glucosamine(2-) → N-Acetyl-D-glucosamine 1-phosphate + 2 H+ + UMP in the cytosol. UDP-N-acetyl-D-glucosamine pyrophosphohydrolase, no gene assigned.